SRR9274842.asm1 (Gibbons-Lab/2021_microbiome_course_data): Fatty acid synthesis
Organism: an organism or community that the file does not name
4 reactions and 7 genes.
The model file names no subsystems; reactions are grouped by the subsystem or pathway that their identifiers have in BiGG, VMH, KEGG or MetaCyc, so a group may be only a fragment of its pathway.

reaction | equation | compartment | EC | gene rule | PMID
FASC141ACP: Fatty acid biosynthesis (n-C14:1) | Dodecanoyl-ACP (n-C12:0ACP) + 2 H+ + Malonyl-[acyl-carrier protein] + Nicotinamide adenine dinucleotide phosphate - reduced → Acyl carrier protein + CO2 + H2O + Nicotinamide adenine dinucleotide phosphate + Cis-tetradec-7-enoyl-[acyl-carrier protein] (n-C14:1) | cytosol | - | (k141_105_165 and k141_150_60 and k141_38_58 and k141_446_153) or (k141_105_165 and k141_150_60 and k141_41_70 and k141_446_153) | -
KAS13: B-ketoacyl synthetase (octadecanoate) | Acetyl-CoA + 23 H+ + 8 Malonyl CoA + 16 Nicotinamide adenine dinucleotide phosphate - reduced → 8 CO2 + 9 Coenzyme A + 7 H2O + 16 Nicotinamide adenine dinucleotide phosphate + Octadecanoate (n-C18:0) | cytosol | 2.3.1.41 | (k141_105_165 and k141_38_5 and k141_38_58 and k141_446_153) or (k141_105_165 and k141_38_5 and k141_38_58 and k141_423_90 and k141_446_153) | -
KAS17: B-ketoacyl synthetase (n-C18:1) | Acetyl-CoA + 22 H+ + 8 Malonyl CoA + 15 Nicotinamide adenine dinucleotide phosphate - reduced → 8 CO2 + 9 Coenzyme A + 7 H2O + 15 Nicotinamide adenine dinucleotide phosphate + Octadecenoate (n-C18:1) | cytosol | - | (k141_105_165 and k141_38_5 and k141_38_58 and k141_446_153) or (k141_105_165 and k141_38_5 and k141_38_58 and k141_423_90 and k141_446_153) | -
KAS7: B-ketoacyl synthetase (n-C16:1) | Acetyl-CoA + 19 H+ + 7 Malonyl CoA + 13 Nicotinamide adenine dinucleotide phosphate - reduced → 7 CO2 + 8 Coenzyme A + 6 H2O + Hexadecenoate (n-C16:1) + 13 Nicotinamide adenine dinucleotide phosphate | cytosol | - | (k141_105_165 and k141_38_5 and k141_38_58 and k141_446_153) or (k141_105_165 and k141_38_5 and k141_38_58 and k141_423_90 and k141_446_153) | -